One subsystem of Gut microbiome atlas model msp_0722, a genome-scale metabolic model of Blautia obeum 2 (metagenomic species pangenome msp_0722): 3 reactions.
The model file names no subsystems; reactions are grouped by the subsystem or pathway that their identifiers have in BiGG, VMH, KEGG or MetaCyc, so a group may be only a fragment of its pathway.

- L-Glutamine + Chorismate → L-Glutamate + ADC in the cytosol. chorismate:L-glutamine aminotransferase (EC 2.6.1.85), no gene assigned.
- ATP + L-Glutamate + Tetrahydrofolate → ADP + Phosphate + H+ + THF-L-glutamate in the cytosol. Tetrahydrofolate:L-glutamate gamma-ligase (ADP-forming) (EC 6.3.2.17), no gene assigned.
- ATP + L-Glutamate + Dihydropteroate → ADP + Phosphate + H+ + Dihydrofolate in the cytosol. 7,8-dihydropteroate:L-glutamate ligase (ADP-forming) (EC 6.3.2.12, 6.3.2.17), no gene assigned.

Subsystem: Folate biosynthesis